# Terpenoid backbone biosynthesis - Cutibacterium acnes C1
KEGG pathway pacc00900
Organism: Cutibacterium acnes C1 (Prokaryotes > Bacteria > Actinomycetota > Cutibacterium)
Genes are placed on KEGG's reference pathway by orthology. The organism may not use every step.
Class: Metabolism > Metabolism of terpenoids and polyketides

[C10-C20 isoprenoid biosynthesis, bacteria (module M00364, complete in this genome)]
1) Dimethylallyl diphosphate + Isopentenyl diphosphate => Geranyl diphosphate. Dimethylallyl diphosphate + Isopentenyl diphosphate <=> Diphosphate + Geranyl diphosphate (R01658, EC 2.5.1.1). Catalysed by geranylgeranyl diphosphate synthase, type I: PAC1_03805.
2) Geranyl diphosphate + Isopentenyl diphosphate => trans,trans-Farnesyl diphosphate. Geranyl diphosphate + Isopentenyl diphosphate <=> Diphosphate + trans,trans-Farnesyl diphosphate (R02003, EC 2.5.1.10). Catalysed by geranylgeranyl diphosphate synthase, type I: PAC1_03805.
3) trans,trans-Farnesyl diphosphate + Isopentenyl diphosphate => Geranylgeranyl diphosphate. trans,trans-Farnesyl diphosphate + Isopentenyl diphosphate <=> Diphosphate + Geranylgeranyl diphosphate (R02061, EC 2.5.1.29). Catalysed by geranylgeranyl diphosphate synthase, type I: PAC1_03805.

[C5 isoprenoid biosynthesis, non-mevalonate pathway (module M00096, partly present)]
1) D-Glyceraldehyde 3-phosphate + Pyruvate <=> 1-Deoxy-D-xylulose 5-phosphate. Pyruvate + D-Glyceraldehyde 3-phosphate <=> 1-Deoxy-D-xylulose 5-phosphate + CO2 (R05636, EC 2.2.1.7). Catalysed by 1-deoxy-D-xylulose-5-phosphate synthase: PAC1_05570.
2) 1-Deoxy-D-xylulose 5-phosphate => 2-C-Methyl-D-erythritol 4-phosphate. 2-C-Methyl-D-erythritol 4-phosphate + NADP+ <=> 1-Deoxy-D-xylulose 5-phosphate + NADPH + H+ (R05688, EC 1.1.1.267). Catalysed by 1-deoxy-D-xylulose-5-phosphate reductoisomerase: PAC1_07950.
3) 2-C-Methyl-D-erythritol 4-phosphate => 4-(Cytidine 5'-diphospho)-2-C-methyl-D-erythritol. 2-C-Methyl-D-erythritol 4-phosphate + CTP <=> 4-(Cytidine 5'-diphospho)-2-C-methyl-D-erythritol + Diphosphate (R05633, EC 2.7.7.60). Catalysed by 2-C-methyl-D-erythritol 4-phosphate cytidylyltransferase: PAC1_01815.
4) 4-(Cytidine 5'-diphospho)-2-C-methyl-D-erythritol => 2-Phospho-4-(cytidine 5'-diphospho)-2-C-methyl-D-erythritol. 4-(Cytidine 5'-diphospho)-2-C-methyl-D-erythritol + ATP <=> 2-Phospho-4-(cytidine 5'-diphospho)-2-C-methyl-D-erythritol + ADP (R05634, EC 2.7.1.148). Catalysed by 4-diphosphocytidyl-2-C-methyl-D-erythritol kinase: PAC1_02730.
5) 2-Phospho-4-(cytidine 5'-diphospho)-2-C-methyl-D-erythritol => 2-C-Methyl-D-erythritol 2,4-cyclodiphosphate. Reaction R05637. No gene is listed for this step.
6) 2-C-Methyl-D-erythritol 2,4-cyclodiphosphate => 1-Hydroxy-2-methyl-2-butenyl 4-diphosphate. 2-C-Methyl-D-erythritol 2,4-cyclodiphosphate + 2 Reduced ferredoxin <=> 1-Hydroxy-2-methyl-2-butenyl 4-diphosphate + H2O + 2 Oxidized ferredoxin (R08689, EC 1.17.7.1). Catalysed by (E)-4-hydroxy-3-methylbut-2-enyl-diphosphate synthase: ispG (PAC1_07930). Alternatively: 1-Hydroxy-2-methyl-2-butenyl 4-diphosphate + H2O + Oxidized flavodoxin <=> 2-C-Methyl-D-erythritol 2,4-cyclodiphosphate + Reduced flavodoxin (R10859, EC 1.17.7.3). Catalysed by (E)-4-hydroxy-3-methylbut-2-enyl-diphosphate synthase: ispG.
7) 1-Hydroxy-2-methyl-2-butenyl 4-diphosphate => Isopentenyl diphosphate. 1-Hydroxy-2-methyl-2-butenyl 4-diphosphate + 2 Reduced ferredoxin + 2 H+ <=> Isopentenyl diphosphate + 2 Oxidized ferredoxin + H2O (R05884, EC 1.17.7.4). Catalysed by 4-hydroxy-3-methylbut-2-en-1-yl diphosphate reductase: ispH (PAC1_02970).
8) Isopentenyl diphosphate <=> Dimethylallyl diphosphate (R01123, EC 5.3.3.2). Catalysed by isopentenyl-diphosphate Delta-isomerase: PAC1_10740.

[Further reactions]
* Geranyl diphosphate + Isopentenyl diphosphate => 2-cis,6-trans-Farnesyl diphosphate. Geranyl diphosphate + Isopentenyl diphosphate <=> 2-cis,6-trans-Farnesyl diphosphate + Diphosphate (R08528, EC 2.5.1.68). Catalysed by short-chain Z-isoprenyl diphosphate synthase: PAC1_02935.
* 1-Hydroxy-2-methyl-2-butenyl 4-diphosphate => Dimethylallyl diphosphate. Dimethylallyl diphosphate + 2 Oxidized ferredoxin + H2O <=> 1-Hydroxy-2-methyl-2-butenyl 4-diphosphate + 2 Reduced ferredoxin + 2 H+ (R08210, EC 1.17.7.4). Catalysed by 4-hydroxy-3-methylbut-2-en-1-yl diphosphate reductase: ispH.

[Modules complete in this genome]
* C10-C20 isoprenoid biosynthesis, bacteria (M00364)
* C10-C20 isoprenoid biosynthesis, archaea (M00365)
